Cardiolipin Biosynthesis CL(13:0/13:0/i-19:0/i-20:0) (SMP0665961)

Organism: Rattus norvegicus
Category: Metabolite Pathway / Metabolic
Propagated by homology from SMP0225460

Summary
Cardiolipin (CL) is an important component of the inner mitochondrial membrane where it constitutes about 20% of the total lipid composition. It is essential for the optimal function of numerous enzymes that are involved in mitochondrial energy metabolism (Wikipedia). Cardiolipin biosynthesis occurs mainly in the mitochondria, but there also exists an alternative synthesis route for CDP-diacylglycerol that takes place in the endoplasmic reticulum. This second route may supplement this pathway. All membrane-localized enzymes are coloured dark green in the image. First, dihydroxyacetone phosphate (or glycerone phosphate) from glycolysis is used by the cytosolic enzyme glycerol-3-phosphate dehydrogenase [NAD(+)] to synthesize sn-glycerol 3-phosphate. Second, the mitochondrial outer membrane enzyme glycerol-3-phosphate acyltransferase esterifies an acyl-group to the sn-1 position of sn-glycerol 3-phosphate to form 1-acyl-sn-glycerol 3-phosphate (lysophosphatidic acid or LPA). Third, the enzyme 1-acyl-sn-glycerol-3-phosphate acyltransferase converts LPA into phosphatidic acid (PA or 1,2-diacyl-sn-glycerol 3-phosphate) by esterifying an acyl-group to the sn-2 position of the glycerol backbone. PA is then transferred to the inner mitochondrial membrane to continue cardiolipin synthesis. Fourth, magnesium-dependent phosphatidate cytidylyltransferase catalyzes the conversion of PA into CDP-diacylglycerol. Fifth, CDP-diacylglycerol--glycerol-3-phosphate 3-phosphatidyltransferase synthesizes phosphatidylglycerophosphate (PGP). Sixth, phosphatidylglycerophosphatase and protein-tyrosine phosphatase dephosphorylates PGP to form phosphatidylglycerol (PG). Last, cardiolipin synthase catalyzes the synthesis of cardiolipin by transferring a phosphatidyl group from a second CDP-diacylglycerol to PG. It requires a divalent metal cation cofactor.

References
PMID 15057822, PMID 22673903, PMID 15489334, PMID 15632090